Bile acid metabolism in Escherichia coli O45 H2 str 03 EN 705
Subsystem of AGORA2 Escherichia coli O45 H2 str 03 EN 705, a genome-scale metabolic model of Escherichia coli O45 H2 str 03 EN 705, version 2.01. It holds 3 reactions.

reaction | equation | compartment | EC | gene rule | PMID
7AHSDH: 7-alpha-hydroxysteroid dehydrogenase | Cholate + Nicotinamide adenine dinucleotide ⇌ 3alpha,12alpha-Dihydroxy-7-oxo-5beta-cholanate + proton + Nicotinamide adenine dinucleotide - reduced | cytosol | - | - | -
7AHSDHepp: 7-alpha hydroxysteroid dehydrogenase, NAD+ dependent, cholate specific, periplasmatic | Cholate [periplasm] + Nicotinamide adenine dinucleotide [cytosol] ⇌ 3alpha,12alpha-Dihydroxy-7-oxo-5beta-cholanate [periplasm] + proton [cytosol] + Nicotinamide adenine dinucleotide - reduced [cytosol] | several | - | - | -
CDCA7aHSDHepp: 7-alpha hydroxysteroid dehydrogenase, NAD+ dependent, chenodeoxycholate specific, periplasmatic | chenodeoxycholate [periplasm] + Nicotinamide adenine dinucleotide [cytosol] ⇌ 7-Dehydrochenodeoxycholate [periplasm] + proton [cytosol] + Nicotinamide adenine dinucleotide - reduced [cytosol] | several | - | - | -